Vitamin B6 metabolism in Haemophilus parainfluenzae T3T1
Subsystem of AGORA 1.03 Haemophilus parainfluenzae T3T1, a genome-scale metabolic model of Haemophilus parainfluenzae T3T1. It holds 11 reactions and 9 genes.

1. Erythrose 4-phosphate dehydrogenase, EC 1.2.1.72
   D-Erythrose 4-phosphate + H2O + NAD+ ⇌ 4-Phospho-D-erythronate + 2 H+ + NADH  (cytosol)
   Genes: 862965.3.peg.1

2. Erythronate 4-phosphate (4per) dehydrogenase, EC 1.1.1.290
   4-Phospho-D-erythronate + NAD+ ⇌ H+ + NADH + 2-Oxo-3-hydroxy-4-phosphobutanoate  (cytosol)
   Genes: 862965.3.peg.642

3. O-Phospho-4-hydroxy-L-threonine:2-oxoglutarate aminotransferase, EC 2.6.1.52
   L-glutamate(1-) + 2-Oxo-3-hydroxy-4-phosphobutanoate ⇌ 2-Oxoglutarate + O-Phospho-4-hydroxy-L-threonine  (cytosol)
   Genes: 862965.3.peg.1357

4. 4-Hydroxy-L-threonine synthase, EC 4.2.3, 4.2.3.1
   H2O + O-Phospho-4-hydroxy-L-threonine → 4-Hydroxy-L-threonine + phosphate  (cytosol)
   Genes: g.3441.peg.669

5. Pyridoxine 5-phosphate synthase
   1-deoxy-D-xylulose 5-phosphate + NAD+ + O-Phospho-4-hydroxy-L-threonine → CO2 + 2 H2O + H+ + NADH + Pyridoxine 5-phosphate + phosphate  (cytosol)

6. Pyridoxine 5-Phosphate Oxidase
   O2 + Pyridoxine 5-phosphate → Hydrogen peroxide + Pyridoxal 5-phosphate  (cytosol)
   Genes: g.3441.peg.1144

7. pyridoxine 5-phosphate oxidase (anaerboic
   NAD+ + Pyridoxine 5-phosphate → H+ + NADH + Pyridoxal 5-phosphate  (cytosol)
   Genes: 862965.3.peg.529

8. Pyridoxamine Kinase, EC 2.7.1.35
   ATP + Pyridoxamine → ADP + H+ + Pyridoxamine 5-phosphate  (cytosol)
   Genes: g.3441.peg.542 or g.3441.peg.508

9. Pyridoxamine 5-Phosphate Oxidase
   H2O + O2 + Pyridoxamine 5-phosphate → Hydrogen peroxide + Ammonium + Pyridoxal 5-phosphate  (cytosol)
   Genes: 862965.3.peg.529

10. Pyridoxal Kinase, EC 2.7.1.35
   ATP + Pyridoxal → ADP + H+ + Pyridoxal 5-phosphate  (cytosol)
   Genes: 862965.3.peg.1063

11. Pyridoxine Kinase, EC 2.7.1.35
   ATP + Pyridoxine → ADP + H+ + Pyridoxine 5-phosphate  (cytosol)
   Genes: g.3441.peg.542 or g.3441.peg.508